unknown_taxon_SEED_model (freiburgermsu/CommScores): Carotenoid biosynthesis
Organism: an organism or community that the file does not name
4 reactions and 4 genes.
The model file names no subsystems; reactions are grouped by the subsystem or pathway that their identifiers have in BiGG, VMH, KEGG or MetaCyc, so a group may be only a fragment of its pathway.

1. Geranylgeranyl diphosphate geranylgeranyl diphosphate geranylgeranyltransferase (rxn01489_c0), EC 2.5.1.32, 2.5.1.99
   2 Geranylgeranyl diphosphate => PPi + H+ + Prephytoene diphosphate  (cytosol)
   Genes: PAg3_S12_assembly.RAST.CDS.1826 or PAg3_S12_assembly.RAST.CDS.1826_mRNA

2. prephytoene diphosphate geranylgeranyl diphosphate geranylgeranyltransferase (rxn02945_c0), EC 2.5.1.32
   Prephytoene diphosphate => PPi + H+ + 15-cis-Phytoene  (cytosol)
   Genes: PAg3_S12_assembly.RAST.CDS.1826 or PAg3_S12_assembly.RAST.CDS.1826_mRNA

3. prephytoene diphosphate geranylgeranyl diphosphate geranylgeranyltransferase (rxn05031_c0), EC 2.5.1.32
   Prephytoene diphosphate => PPi + H+ + Phytoene  (cytosol)
   Genes: PAg3_S12_assembly.RAST.CDS.1826 or PAg3_S12_assembly.RAST.CDS.1826_mRNA

4. carotenoid beta end group lyase decyclizing (rxn03646_c0), EC 5.5.1.19
   Lycopene <=> gamma-Carotene  (cytosol)
   Genes: PAg3_S12_assembly.RAST.CDS.1828 or PAg3_S12_assembly.RAST.CDS.1828_mRNA

Genes: PAg3_S12_assembly.RAST.CDS.1826, PAg3_S12_assembly.RAST.CDS.1826_mRNA, PAg3_S12_assembly.RAST.CDS.1828, PAg3_S12_assembly.RAST.CDS.1828_mRNA